Genome-scale metabolic model of Lipomyces starkeyi (LabFisUFV/lista-GEM), a genome-scale metabolic model of an organism or community that the file does not name: subsystems with one or two reactions

Atrazine degradation
- ATP + bicarbonate + urea -> ADP + H+ + phosphate + urea-1-carboxylic acid in the cytoplasm. urea carboxylase (EC 3.5.1.54, 6.3.4.6), encoded by ODQ71719.1 or ODQ71781.1 or ODQ73523.1 or ODQ71719.1 or ODQ71781.1 or ODQ73523.1. Included by getModelFromHomology
- 3 H+ + H2O + urea-1-carboxylic acid -> 2 ammonium + 2 CO2 in the cytoplasm. allophanate hydrolase (EC 3.5.1.54, 6.3.4.6), encoded by ODQ71719.1 or ODQ71781.1 or ODQ73523.1 or ODQ71719.1 or ODQ71781.1 or ODQ73523.1. Included by getModelFromHomology

Other types of O-glycan biosynthesis
- beta-D-mannosyldiacetylchitobiosyldiphosphodolichol + GDP-alpha-D-mannose -> alpha-D-mannosyl-beta-D-mannosyldiacetylchitobiosyldiphosphodolichol + GDP + H+ in the Golgi. alpha 1,2-mannosyltransferase (EC 2.4.1.-), encoded by ODQ70764.1 or ODQ72059.1 or ODQ72924.1 or ODQ74062.1 or ODQ75406.1 or ODQ75552.1 or ODQ75886.1 or ODQ76450.1 or ODQ70764.1 or ODQ72059.1 or ODQ72924.1 or ODQ74062.1 or ODQ75406.1 or ODQ75552.1 or ODQ75886.1 or ODQ76450.1 or ODQ70764.1 or ODQ72059.1 or ODQ72924.1 or ODQ74062.1 or ODQ75406.1 or ODQ75552.1 or ODQ75886.1 or ODQ76450.1 or ODQ70764.1 or ODQ72924.1 or ODQ74062.1 or ODQ75406.1 or ODQ75552.1 or ODQ75886.1. Included by getModelFromHomology
- dolichyl D-mannosyl phosphate -> dolichyl phosphate + H+ + mannan in the endoplasmic reticulum. dolichyl-phosphate-mannose--protein mannosyltransferase (EC 2.4.1.109), encoded by ODQ72421.1 or ODQ74174.1 or ODQ76592.1 or ODQ74174.1 or ODQ76592.1 or ODQ72421.1 or ODQ76592.1. Included by getModelFromHomology

Various types of N-glycan biosynthesis
- beta-D-mannosyldiacetylchitobiosyldiphosphodolichol + GDP-alpha-D-mannose -> alpha-D-mannosyl-beta-D-mannosyldiacetylchitobiosyldiphosphodolichol + GDP + H+ in the Golgi. alpha 1,2-mannosyltransferase (EC 2.4.1.-), encoded by ODQ70764.1 or ODQ72059.1 or ODQ72924.1 or ODQ74062.1 or ODQ75406.1 or ODQ75552.1 or ODQ75886.1 or ODQ76450.1 or ODQ70764.1 or ODQ72059.1 or ODQ72924.1 or ODQ74062.1 or ODQ75406.1 or ODQ75552.1 or ODQ75886.1 or ODQ76450.1 or ODQ70764.1 or ODQ72059.1 or ODQ72924.1 or ODQ74062.1 or ODQ75406.1 or ODQ75552.1 or ODQ75886.1 or ODQ76450.1 or ODQ70764.1 or ODQ72924.1 or ODQ74062.1 or ODQ75406.1 or ODQ75552.1 or ODQ75886.1. Included by getModelFromHomology
- GDP-alpha-D-mannose + N,N'-diacetylchitobiosyldiphosphodolichol -> beta-D-mannosyldiacetylchitobiosyldiphosphodolichol + GDP in the cytoplasm. beta-1,4 mannosyltransferase (EC 2.4.1.142), encoded by ODQ73773.1. Included by getModelFromHomology

Mannose type O-glycan biosynthesis
- dolichyl D-mannosyl phosphate -> dolichyl phosphate + H+ + mannan in the endoplasmic reticulum. dolichyl-phosphate-mannose--protein mannosyltransferase (EC 2.4.1.109), encoded by ODQ72421.1 or ODQ74174.1 or ODQ76592.1 or ODQ74174.1 or ODQ76592.1 or ODQ72421.1 or ODQ76592.1. Included by getModelFromHomology

Carbapenem biosynthesis
- ATP + L-glutamate -> ADP + L-gamma-glutamyl phosphate in the cytoplasm. glutamate 5-kinase (EC 2.7.2.11), encoded by ODQ73694.1. Included by getModelFromHomology
- H+ + L-gamma-glutamyl phosphate + NADPH -> L-glutamic 5-semialdehyde + NADP(+) + phosphate in the cytoplasm. glutamate-5-semialdehyde dehydrogenase (EC 1.2.1.41), encoded by ODQ75834.1. Included by getModelFromHomology

Taurine and hypotaurine metabolism
- H+ + L-glutamate -> CO2 + gamma-aminobutyrate in the cytoplasm. glutamate decarboxylase (EC 4.1.1.15), encoded by ODQ71733.1 or ODQ71976.1. Included by getModelFromHomology
- H2O + L-glutamate + NAD -> 2-oxoglutarate + ammonium + H+ + NADH in the cytoplasm. glutamate dehydrogenase (NAD) (EC 1.4.1.2), encoded by ODQ69918.1. Included by getModelFromHomology

Phosphatidylinositol signaling system
- 1D-myo-inositol 1-phosphate + H2O -> myo-inositol + phosphate in the cytoplasm. myo-inositol 1-phosphatase (EC 3.1.3.25), encoded by ODQ72932.1. Included by getModelFromHomology

Fatty acid degradation (peroxisome)
- octadec-9-ynoyl-CoA + 8 CoA + 8 H2O + 8 NAD + 6 oxygen -> 9 acetyl-CoA + 8 H+ + 6 hydrogen peroxide + 8 NADH in the peroxisome. fatty acid oxidation (C18:2), encoded by ODQ73567.1. Included by getModelFromHomology

Cell cycle - yeast
- H2O + FMN -> phosphate + riboflavin in the extracellular. acid phosphatase (secreted) (EC 3.1.3.2), encoded by ODQ75372.1. Identified from homology to Yarrowia lipolytica

Phosphonate and phosphinate metabolism
- CTP + H+ + choline phosphate -> diphosphate + CDP-choline in the cytoplasm. choline phosphate cytididyltransferase (EC 2.7.7.15), encoded by ODQ70423.1. Identified from homology to Yarrowia lipolytica
- CTP + H+ + O-phosphoethanolamine -> diphosphate + CDP-ethanolamine in the cytoplasm. phosphoethanolamine cytidyltransferase (EC 2.7.7.14), encoded by ODQ72816.1. Identified from homology to Yarrowia lipolytica

Sulfur relay system
- hydrogen peroxide + TRX1 -> 2 H2O + TRX1 disulphide in the peroxisome. hydrogen peroxide reductase (thioredoxin) (EC 1.11.1.15), encoded by ODQ73640.1 and ODQ74906.1. Identified from homology to Yarrowia lipolytica

Phagosome
- ATP [cytoplasm] + H+ [cytoplasm] + H2O [cytoplasm] -> ADP [cytoplasm] + 2 H+ [Golgi] + phosphate [cytoplasm]. V-ATPase, Golgi (EC 3.1.-.-, 3.6.3.14), no gene assigned. Modeling reaction required for intercellular transport, gene unknown
- ATP [cytoplasm] + H+ [cytoplasm] + H2O [cytoplasm] -> ADP [cytoplasm] + 2 H+ [vacuole] + phosphate [cytoplasm]. V-ATPase, vacuole (EC 3.1.-.-, 3.6.3.14), no gene assigned. Modeling reaction required for intercellular transport, gene unknown

Transport between c and erm
- linoleate [cytoplasm] <-> linoleate [endoplasmic reticulum membrane]. linoleate transport, cytoplasm-endoplasmic reticulum membrane, no gene assigned. Modeling reaction required for intercellular transport, gene unknown
- linolenate [cytoplasm] <-> linolenate [endoplasmic reticulum membrane]. linolenate transport, cytoplasm-endoplasmic reticulum membrane, no gene assigned. Modeling reaction required for intercellular transport, gene unknown

Transport between c and ce
- linoleate [cytoplasm] <-> linoleate [cell envelope]. linoleate transport, cytoplasm-cell envelope, no gene assigned. Modeling reaction required for intercellular transport, gene unknown
- linolenate [cytoplasm] <-> linolenate [cell envelope]. linolenate transport, cytoplasm-cell envelope, no gene assigned. Modeling reaction required for intercellular transport, gene unknown